One subsystem of No description (dengxiao01/model_contorl), a genome-scale metabolic model of Xanthomonas oryzae pv. oryzae KACC 10331: 3 reactions and 3 genes.
The model file names no subsystems; reactions are grouped by the subsystem or pathway that their identifiers have in BiGG, VMH, KEGG or MetaCyc, so a group may be only a fragment of its pathway.

1. mnxr145320, EC 1.1.1.86
   (2R,3R)-2,3-dihydroxy-3-methylpentanoate + NADP(+) <-> H(+) + (S)-2-ethyl-2-hydroxy-3-oxobutanoate + NADPH  (generic compartment 1)
   Genes: ilvC;XOO0946
   Rhea 13493, 13494; MetaNetX MNXR145320

2. mnxr188277, EC 2.3.3.13, 4.1.3.12
   acetyl-CoA + 3-methyl-2-oxobutanoate + H2O <-> H(+) + CoA + (2S)-2-isopropylmalate  (generic compartment 1)
   Genes: leuA;XOO0941
   Rhea 21524, 21525; KEGG R01213; MetaNetX MNXR188277

3. mnxr97358, EC 4.2.1.9
   3-methyl-2-oxobutanoate + H2O <-> (2R)-2,3-dihydroxy-3-methylbutanoate  (generic compartment 1)
   Genes: ilvD;XOO4231
   Rhea 20936, 20937; KEGG R01209, R04441; MetaNetX MNXR97358

Genes: ilvC;XOO0946, leuA;XOO0941, ilvD;XOO4231

Subsystem: Valine, leucine, and isoleucine metabolism